iJO1366 (zakandrewking/escher), a genome-scale metabolic model of an organism or community that the file does not name: subsystems with one or two reactions
The model file names no subsystems; reactions are grouped by the subsystem or pathway that their identifiers have in BiGG, VMH, KEGG or MetaCyc, so a group may be only a fragment of its pathway.

1. 3-oxoadipyl-CoA thiolase, EC 2.3.1.16, 2.3.1.174
   CoA + 3-Oxoadipyl-CoA -> Succinyl-CoA + Acetyl-CoA  (cytosol)
Subsystem: Benzoate degradation

1. Aconitate isomerase (spontaneous), EC 5.3.3.7
   acon__T <-> acon__C  (cytosol)
2. Trans-aconitate methyltransferase, EC 2.1.1.144
   acon__T + S-Adenosyl-L-methionine -> S-Adenosyl-L-homocysteine + E-3-carboxy-2-pentenedioate 6-methyl ester  (cytosol)
Subsystem: Alternate Carbon

1. ATP maintenance requirement, EC 3.6.1.15, 3.6.1.3, 3.6.1.5
   H2O + ATP -> Phosphate + H+ + ADP  (cytosol)
2. Nucleoside-triphosphatase (ATP), EC 3.6.1.15, 3.6.1.3, 3.6.1.5
   H2O + ATP -> Phosphate + H+ + ADP  (cytosol)
Subsystem: Biomass and maintenance functions

1. Betaine-aldehyde dehydrogenase, EC 1.2.1.8
   H2O + Betaine aldehyde + NAD+ -> Glycine betaine + 2 H+ + NADH  (cytosol)
Subsystem: Glycine, serine and threonine metabolism

1. Betaine-aldehyde dehydrogenase, EC 1.2.1.8
   H2O + NADP+ + Betaine aldehyde -> NADPH + Glycine betaine + 2 H+  (cytosol)
Subsystem: Alternate Carbon and Nitrogen source, Amines and Polyamines Metabolism

1. Catalase, EC 1.11.1.21, 1.11.1.6
   2 Hydrogen peroxide -> 2 H2O + O2  (cytosol) Closed in the default model.
2. Superoxide dismutase, EC 1.15.1.1
   2 Superoxide anion + 2 H+ -> Hydrogen peroxide + O2  (cytosol) Closed in the default model.
Subsystem: ROS Detoxification

1. Choline dehydrogenase, EC 1.1.1, 1.1.1.1
   Choline + NAD+ -> NADH + Betaine aldehyde + H+  (cytosol)
Subsystem: Other Amino Acid Metabolism

1. Cyanide sulfurtransferase, EC 2.8.1.1
   Hydrogen cyanide + Thiosulfate -> Sulfite + H+ + Thiocyanate  (cytosol)
Subsystem: Sulfite metabolism

1. Flavodoxin reductase (NADPH)
   NADPH + 2 Flavodoxin semi oxidized -> NADP+ + 2 Flavodoxin reduced + H+  (cytosol)
Subsystem: Iron uptake and metabolism

1. Glutathione peridoxase, EC 1.11.1.9
   Hydrogen peroxide + 2 Reduced glutathione -> 2 H2O + Oxidized glutathione  (cytosol)
Subsystem: Glutathione metabolism

1. HCO3 equilibration reaction, EC 4.2.1.1
   H2O + CO2 <-> Bicarbonate + H+  (cytosol)
Subsystem: Butanoate metabolism

1. ICHORSi
   Chorismate -> Isochorismate  (cytosol)
Subsystem: Ubiquinone and other terpenoid-quinone biosynthesis

1. PPK2r
   Diphosphate + ATP <-> Inorganic triphosphate + ADP  (cytosol)
2. PPKr
   Phosphate + ATP <-> Diphosphate + ADP  (cytosol)
Subsystem: Respiration

1. Selenophosphate synthase, EC 2.7.9.3
   H2O + ATP + Selenide -> Selenophosphate + AMP + Phosphate  (cytosol)
Subsystem: Selenoamino acid metabolism

1. SULRi
   Sulfite + 3 NADPH + 5 H+ -> 3 NADP+ + 3 H2O + Hydrogen sulfide  (cytosol)
Subsystem: Sulfur metabolism

1. Hydrogen peroxide reductase (thioredoxin), EC 1.11.1.15, 1.11.1.16
   Hydrogen peroxide + Reduced thioredoxin -> 2 H2O + Oxidized thioredoxin  (cytosol)
Subsystem: Cofactor and Prosthetic Group Metabolism

1. THRA2i
   L-Allo-threonine -> Acetaldehyde + Glycine  (cytosol)
2. THRAi
   L-Threonine -> Acetaldehyde + Glycine  (cytosol)
Subsystem: Glycine, serine, alanine, and threonine metabolism

1. Uricase, EC 1.7.3.3
   O2 + 2 H2O + Urate -> Hydrogen peroxide + CO2 + Allantoin  (cytosol)
Subsystem: Nucleotides and nucleic acids